L_paracasei (behzadk/ParaGEM): genome-scale metabolic model of an organism or community that the file does not name
File L_paracasei.xml in the GitHub repository behzadk/ParaGEM.

The model has 1265 reactions, 950 metabolites and 568 genes. Metabolites by compartment: cytosol 681, extracellular space 160, periplasm 109.
The model file names no subsystems; reactions are grouped by the subsystem or pathway that their identifiers have in BiGG, VMH, KEGG or MetaCyc, so a group may be only a fragment of its pathway.

Subsystems (reactions, genes):
- Exchange and demand reactions: 161, 0
- Transport: 94, 102
- Glycerophospholipid metabolism: 87, 9
- Cell Envelope Biosynthesis: 82, 29
- Nucleotide Salvage Pathway: 76, 32
- Cofactor and Prosthetic Group Biosynthesis: 75, 41
- Transport, Inner Membrane: 64, 31
- Alternate Carbon Metabolism: 62, 62
- Transport, Outer Membrane Porin: 45, 1
- Transport, extracellular: 36, 17
- Inorganic Ion Transport and Metabolism: 30, 13
- Purine and Pyrimidine Biosynthesis: 24, 24
- Methionine Metabolism: 22, 11
- Glycolysis / Gluconeogenesis: 22, 37
- Tyrosine, Tryptophan, and Phenylalanine Metabolism: 21, 11
- Membrane Lipid Metabolism: 19, 5
- Amino acids and related molecules: 14, 10
- Arginine and proline metabolism: 14, 10
- Lipids: 13, 2
- Nucleotides and nucleic acids: 12, 7
- Threonine and Lysine Metabolism: 12, 14
- Pentose phosphate pathway: 12, 13
- Oxidative Phosphorylation: 12, 9
- Carbohydrates and related molecules: 11, 8
- Valine, leucine, and isoleucine metabolism: 10, 3
- Cysteine Metabolism: 10, 9
- Histidine metabolism: 10, 11
- Folate Metabolism: 10, 6
- Reactions with no subsystem: 9, 7
- Pyruvate metabolism: 8, 10
- Glycine and Serine Metabolism: 8, 7
- Cell wall: 8, 4
- 4 hydroxyphenylacetate catabolism: 7, 1
- Aromatic Compounds Degradation, B Ketoadipate pathway: 6, 2
- Starch and sucrose metabolism: 6, 5
- Citric Acid Cycle: 6, 6
- Sterol Biosynthesis: 6, 3
- Fatty acid synthesis: 6, 0
- Alanine and Aspartate Metabolism: 5, 7
- Galactose metabolism: 4, 5
- Butanoate metabolism: 4, 4
- Methylglyoxal Metabolism: 4, 6
- Sulfur metabolism: 4, 0
- Pyrimidine metabolism: 4, 3
- Valine, leucine and isoleucine degradation: 4, 4
- Central Metabolism: 4, 4
- Vitamins and Cofactor Biosynthesis: 4, 2
- Anaplerotic Reactions: 4, 5
- NAD Metabolism: 4, 2
- Nucleotide Metabolism: 3, 3
- Murein Recycling: 3, 0
- Amino Acid Metabolism: 3, 2
- ATP-driven transport: 3, 9
- Membrane bioenergetics: 3, 4
- Folate biosynthesis: 3, 0
- Fatty Acid Metabolism: 3, 0
- Transport, Outer Membrane: 3, 1
- Glutamate metabolism: 3, 5
- Murein Biosynthesis: 3, 4
- Glycerolipid metabolism: 2, 4
- Aromatic Compound degradation: 2, 0
- Secondary transporters: 2, 0
- Purine metabolism: 2, 2
- Fatty Acid Degradation: 2, 1
- Fatty acid activation: 2, 1
- Fructose and mannose metabolism: 2, 4
- Phosphate and sulfur: 2, 1
- Glucan Metabolism: 2, 1
- Putative Transporters: 2, 1
- Nitrogen metabolism: 2, 0
- Biomass and maintenance functions: 2, 3
- TCA cycle: 2, 3
- Gluconeogenesis: 2, 1
- Respiration: 2, 2
- Xylan Metabolism: 2, 1
- Benzoate degradation: 1, 1
- Carbohydrate Metabolism: 1, 1
- Pyruvate Met: 1, 1
- Nucleotides: 1, 1
- Purine metabolism (De novo): 1, 2
- Redox Metabolism: 1, 1
- Alanine, aspartate and glutamate metabolism: 1, 1
- Alternate Carbon and Nitrogen source, Amines and Polyamines Metabolism: 1, 1
- Energy Metabolism: 1, 0
- Teichoic acid biosynthesis: 1, 1
- Glycine, serine and threonine metabolism: 1, 0
- One carbon pool by folate: 1, 0
- Glyoxylate Metabolism: 1, 1
- Glyoxylate and dicarboxylate metabolism: 1, 1
- Calvin cycle/Pentose phosphate pathway: 1, 1
- Glutathione metabolism: 1, 1
- Glycine, serine, alanine, and threonine metabolism: 1, 1
- Laminarine Metabolism: 1, 1
- 1 2 Propanediol Catabolism: 1, 1
- Inositol Metabolism: 1, 1
- Nicotinate and nicotinamide metabolism: 1, 2
- Raffinose Metabolism: 1, 1
- Oxidoreduction of electron transfer metabolites: 1, 0
- Thiamine metabolism: 1, 1
- Tryptophan metabolism: 1, 2
- Aminosugar metabolism: 1, 1
- Ubiquinone and other terpenoid-quinone biosynthesis: 1, 0
- Citrate cycle (TCA cycle): 1, 0

Biomass reaction Biomass reaction: 0.0002165 10-Formyltetrahydrofolate + 0.498716 L-Alanine + 0.0002165 S-Adenosyl-L-methionine + 0.28717 L-Arginine + 0.234029 L-Asparagine + 0.234029 L-Aspartate + 52.5472 ATP + 0.00505328 Calcium + 0.00505328 Chloride + 0.00055921 Coenzyme A + 9.70851e-05 Co2+ + 0.129616 CTP + 0.000688333 Cu2+ + 0.0889105 L-Cysteine + 0.0254033 DATP + 0.0262295 DCTP + 0.0262295 DGTP + 0.0254033 DTTP + 0.0002165 Flavin adenine dinucleotide oxidized + 0.00651927 Fe2+ + 0.00758041 Fe3+ + 0.255489 L-Glutamine + 0.255489 L-Glutamate + 0.59478 Glycine + 0.000970851 Glycerol teichoic acid n45 unlinked unsubstituted + 0.000970851 Glycerol teichoic acid n45 unlinked D ala substituted + 0.000970851 Glycerol teichoic acid n45 unlinked glucose substituted + 0.208826 GTP + 47.1848 H2O + 0.0919765 L-Histidine + 0.28206 L-Isoleucine + 0.189503 Potassium + 0.437399 L-Leucine + 4.85426e-05 Lipoteichoic acid n24 linked glucose substituted + 4.85426e-05 Lipoteichoic acid n24 linked N acetyl D glucosamine + 4.85426e-05 Lipoteichoic acid n24 linked D alanine substituted + 4.85426e-05 Lipoteichoic acid n24 linked unsubstituted + 0.333158 L-Lysine + 0.149206 L-Methionine + 0.00842213 Magnesium + 0.0002165 5,10-Methylenetetrahydrofolate + 0.000670858 Mn2+ + 9.70851e-05 Menaquinol 8 + 0.00177763 Nicotinamide adenine dinucleotide + 0.00043397 Nicotinamide adenine dinucleotide phosphate + 0.00970851 Peptidoglycan subunit of Bacillus subtilis + 0.179865 L-Phenylalanine + 0.214611 L-Proline + 0.0002165 Pyridoxal 5'-phosphate + 0.0002165 Riboflavin + 0.209502 L-Serine + 0.00421155 Sulfate + 0.0002165 5,6,7,8-Tetrahydrofolate + 0.0002165 Thiamine diphosphate + 0.246292 L-Threonine + 0.0551861 L-Tryptophan + 0.133876 L-Tyrosine + 0.139904 UTP + 0.410827 L-Valine + 0.00033106 Zinc => 52.3774 ADP + 52.3774 H+ + 52.3732 Phosphate + 0.751345 Diphosphate